One subsystem of bin_9_metaspades (gzampieri/coco_paper), a genome-scale metabolic model of an organism or community that the file does not name: 4 reactions and 7 genes.
The model file names no subsystems; reactions are grouped by the subsystem or pathway that their identifiers have in BiGG, VMH, KEGG or MetaCyc, so a group may be only a fragment of its pathway.

1. Isobutyryl-CoA mutase, EC 5.4.99.13
   Butanoyl-CoA ⇌ Isobutyryl-CoA  (cytosol)
   Genes: bin_9_metaspades__18_22

2. Inositol 2-dehydrogenase, EC 1.1.1.18
   Myo-Inositol + Nicotinamide adenine dinucleotide → H+ + Nicotinamide adenine dinucleotide - reduced + 2-Inosose  (cytosol)
   Genes: bin_9_metaspades__16_4 or bin_9_metaspades__16_5

3. 3-oxoacid CoA-transferase (Succinyl-CoA: acetoacetate), EC 2.8.3.5
   Acetoacetate + Succinyl-CoA → Acetoacetyl-CoA + Succinate  (cytosol)
   Genes: bin_9_metaspades__17_27 or bin_9_metaspades__20_32 or (bin_9_metaspades__17_27 and bin_9_metaspades__17_28)

4. Pyruvate,phosphate dikinase., EC 2.7.9.1
   ATP + Phosphate + Pyruvate → AMP + H+ + Phosphoenolpyruvate + Diphosphate  (cytosol)
   Genes: bin_9_metaspades__38_17

Subsystem: Central Metabolism